Sulfur metabolism in Saccharomyces cerevisiae S288C
Subsystem of ecYeastGEM_Osm (SysBioChalmers/workshops), a genome-scale metabolic model of Saccharomyces cerevisiae S288C. It holds 32 reactions and 46 genes.

reaction | equation | compartment | EC | gene rule | PMID
r_0223No1: ATP adenylyltransferase (No1) | ADP + GTP + H+ + 2.8935e-06 prot_P16550 -> P1-(5'-adenosyl),P4-(5'-guanosyl) tetraphosphate + phosphate | cytoplasm | - | APA1 [YCL050C] | -
r_0224No1: ATP adenylyltransferase (No1) | GDP + GTP + H+ + 2.8935e-06 prot_P16550 -> P(1),P(4)-bis(5'-guanosyl) tetraphosphate + phosphate | cytoplasm | - | APA1 [YCL050C] | -
r_0812No1: O-acetylhomoserine (thiol)-lyase (No1) | methanethiol + O-acetyl-L-homoserine + 1.1574e-06 prot_P06106 -> acetate + H+ + L-methionine | cytoplasm | - | MET17 [YLR303W] | -
r_1025No1: sulfate adenylyltransferase (No1) | ATP + H+ + sulphate + 1.1384e-05 prot_P08536 -> 5'-adenylyl sulfate + diphosphate | cytoplasm | - | MET3 [YJR010W] | -
r_0154No1: adenylyl-sulfate kinase (No1) | 5'-adenylyl sulfate + ATP + 6.3131e-05 prot_Q02196 -> 3'-phospho-5'-adenylyl sulfate + ADP + H+ | cytoplasm | - | MET14 [YKL001C] | -
arm_r_0883: phosphoadenylyl-sulfate reductase (thioredoxin) (arm) | 3'-phospho-5'-adenylyl sulfate + TRX1 -> pmet_r_0883 | cytoplasm | - | (TRX2 [YGR209C] and MET16 [YPR167C]) or (TRX1 [YLR043C] and MET16 [YPR167C]) | -
r_0883No1: phosphoadenylyl-sulfate reductase (thioredoxin) (No1) | 7.9365e-05 prot_P22803 + pmet_r_0883 + 7.9365e-05 prot_P18408 -> adenosine 3',5'-bismonophosphate + 2 H+ + sulphite + TRX1 disulphide | cytoplasm | - | TRX2 [YGR209C] and MET16 [YPR167C] | -
r_0032No1: 3',5'-bisphosphate nucleotidase (No1) | adenosine 3',5'-bismonophosphate + H2O + 2.5253e-05 prot_P32179 -> AMP + phosphate | cytoplasm | - | MET22 [YOL064C] | -
r_1027No1: sulfite reductase (NADPH2) (No1) | 5 H+ + 3 NADPH + sulphite + 1.7806e-06 prot_P39692 + 1.7806e-06 prot_P47169 -> 3 H2O + hydrogen sulfide + 3 NADP(+) | cytoplasm | - | MET10 [YFR030W] and MET5 [YJR137C] | -
r_0312No1: cysteine synthase (No1) | hydrogen sulfide + O-acetyl-L-serine + 1.1973e-06 prot_P06106 -> acetate + H+ + L-cysteine | cytoplasm | - | MET17 [YLR303W] | -
r_0311No1: cystathionine gamma-synthase (No1) | L-cysteine + O-acetyl-L-homoserine + 2.2957e-06 prot_P47164 -> acetate + H+ + L-cystathionine | cytoplasm | - | STR2 [YJR130C] | -
r_0813No1: O-acetylhomoserine (thiol)-lyase (No1) | hydrogen sulfide + O-acetyl-L-homoserine + 2.3148e-05 prot_P06106 -> acetate + H+ + L-homocysteine | cytoplasm | - | MET17 [YLR303W] | -
r_0883No2: phosphoadenylyl-sulfate reductase (thioredoxin) (No2) | 7.9365e-05 prot_P22217 + pmet_r_0883 + 7.9365e-05 prot_P18408 -> adenosine 3',5'-bismonophosphate + 2 H+ + sulphite + TRX1 disulphide | cytoplasm | - | TRX1 [YLR043C] and MET16 [YPR167C] | -
r_1026No1: sulfate adenylyltransferase (ADP) (No1) | ADP + H+ + sulphate + 2.8935e-06 prot_P16550 -> 5'-adenylyl sulfate + phosphate | cytoplasm | - | APA1 [YCL050C] | -
arm_r_0001: (R)-lactate:ferricytochrome-c 2-oxidoreductase (arm) | (R)-lactate [cytoplasm] + 2 ferricytochrome c [mitochondrion] -> pmet_r_0001 [cytoplasm] | several | - | (DLD1 [YDL174C] and CYC7 [YEL039C]) or (DLD1 [YDL174C] and CYC1 [YJR048W]) or (CYC7 [YEL039C] and DLD3 [YEL071W]) or (DLD3 [YEL071W] and CYC1 [YJR048W]) | -
r_0001No1: (R)-lactate:ferricytochrome-c 2-oxidoreductase (No1) | pmet_r_0001 [cytoplasm] + 1.8519e-07 prot_P00045 [cytoplasm] + 1.8519e-07 prot_P32891 [cytoplasm] -> 2 ferrocytochrome c [mitochondrion] + pyruvate [cytoplasm] | several | - | DLD1 [YDL174C] and CYC7 [YEL039C] | -
arm_r_0437: ferrocytochrome-c:hydrogen-peroxide oxidoreductase (arm) | 2 ferrocytochrome c + hydrogen peroxide -> pmet_r_0437 | mitochondrion | - | (CYC7 [YEL039C] and CCP1 [YKR066C]) or (CYC1 [YJR048W] and CCP1 [YKR066C]) | -
r_0437No1: ferrocytochrome-c:hydrogen-peroxide oxidoreductase (No1) | 2.7778e-07 prot_P00045 [cytoplasm] + pmet_r_0437 [mitochondrion] + 2.7778e-07 prot_P00431 [cytoplasm] -> 2 ferricytochrome c [mitochondrion] + 2 H2O [mitochondrion] | several | - | CYC7 [YEL039C] and CCP1 [YKR066C] | -
arm_r_0002: (R)-lactate:ferricytochrome-c 2-oxidoreductase (arm) | (R)-lactate + 2 ferricytochrome c -> pmet_r_0002 | mitochondrion | - | (DLD2 [YDL178W] and CYC7 [YEL039C]) or (DLD2 [YDL178W] and CYC1 [YJR048W]) | -
r_0002No1: (R)-lactate:ferricytochrome-c 2-oxidoreductase (No1) | 1.8519e-07 prot_P00045 [cytoplasm] + pmet_r_0002 [mitochondrion] + 1.8519e-07 prot_P46681 [cytoplasm] -> 2 ferrocytochrome c [mitochondrion] + pyruvate [mitochondrion] | several | - | DLD2 [YDL178W] and CYC7 [YEL039C] | -
arm_r_0438: ferrocytochrome-c:oxygen oxidoreductase (arm) | ferrocytochrome c + 1.266 H+ + 0.25 oxygen -> pmet_r_0438 | mitochondrion | - | (COX1 [Q0045] and COX2 [Q0250] and COX3 [Q0275] and COX9 [YDL067C] and CYC7 [YEL039C] and COX4 [YGL187C] and COX13 [YGL191W] and COX6 [YHR051W] and COX5B [YIL111W] and COX12 [YLR038C] and COX8 [YLR395C] and COX7 [YMR256C]) or (COX1 [Q0045] and COX2 [Q0250] and COX3 [Q0275] and COX9 [YDL067C] and CYC7 [YEL039C] and COX4 [YGL187C] and COX13 [YGL191W] and COX6 [YHR051W] and COX12 [YLR038C] and COX8 [YLR395C] and COX7 [YMR256C] and COX5A [YNL052W]) or (COX1 [Q0045] and COX2 [Q0250] and COX3 [Q0275] and COX9 [YDL067C] and COX4 [YGL187C] and COX13 [YGL191W] and COX6 [YHR051W] and COX5B [YIL111W] and CYC1 [YJR048W] and COX12 [YLR038C] and COX8 [YLR395C] and COX7 [YMR256C]) or (COX1 [Q0045] and COX2 [Q0250] and COX3 [Q0275] and COX9 [YDL067C] and COX4 [YGL187C] and COX13 [YGL191W] and COX6 [YHR051W] and CYC1 [YJR048W] and COX12 [YLR038C] and COX8 [YLR395C] and COX7 [YMR256C] and COX5A [YNL052W]) or (COX1 [Q0045] and COX2 [Q0250] and COX3 [Q0275] and COX9 [YDL067C] and COX23 [YHR116W] and COX20 [YDR231C] and COX18 [YGR062C] and COX16 [YJL003W] and COX11 [YPL132W] and COX19 [YLL018C-A]) | -
r_0438No1: ferrocytochrome-c:oxygen oxidoreductase (No1) | pmet_r_0438 [mitochondrion] + 4.0054e-07 prot_P00401 [cytoplasm] + 4.0054e-07 prot_P00410 [cytoplasm] + 4.0054e-07 prot_P00420 [cytoplasm] + 4.0054e-07 prot_P00425 [cytoplasm] + 4.0054e-07 prot_P00427 [cytoplasm] + 4.0054e-07 prot_P04037 [cytoplasm] + 8.0109e-07 prot_P04039 [cytoplasm] + 4.0054e-07 prot_P07255 [cytoplasm] + 4.0054e-07 prot_P10174 [cytoplasm] + 4.0054e-07 prot_P32799 [cytoplasm] + 4.0054e-07 prot_Q01519 [cytoplasm] -> ferricytochrome c [mitochondrion] + 0.633 H+ [cytoplasm] + 0.5 H2O [mitochondrion] | several | - | COX1 [Q0045] and COX2 [Q0250] and COX3 [Q0275] and COX9 [YDL067C] and CYC7 [YEL039C] and COX4 [YGL187C] and COX13 [YGL191W] and COX6 [YHR051W] and COX5B [YIL111W] and COX12 [YLR038C] and COX8 [YLR395C] and COX7 [YMR256C] | -
arm_r_0004: (S)-lactate:ferricytochrome-c 2-oxidoreductase (arm) | (S)-lactate [cytoplasm] + 2 ferricytochrome c [mitochondrion] -> pmet_r_0004 [cytoplasm] | several | - | (CYC7 [YEL039C] and CYB2 [YML054C]) or (CYC1 [YJR048W] and CYB2 [YML054C]) | -
r_0004No1: (S)-lactate:ferricytochrome-c 2-oxidoreductase (No1) | 7.4671e-07 prot_P00045 [cytoplasm] + pmet_r_0004 [cytoplasm] + 7.4671e-07 prot_P00175 [cytoplasm] -> 2 ferrocytochrome c [mitochondrion] + pyruvate [cytoplasm] | several | - | CYC7 [YEL039C] and CYB2 [YML054C] | -
r_0004No2: (S)-lactate:ferricytochrome-c 2-oxidoreductase (No2) | 7.4671e-07 prot_P00044 [cytoplasm] + pmet_r_0004 [cytoplasm] + 7.4671e-07 prot_P00175 [cytoplasm] -> 2 ferrocytochrome c [mitochondrion] + pyruvate [cytoplasm] | several | - | CYC1 [YJR048W] and CYB2 [YML054C] | -
r_0439No1: ubiquinol:ferricytochrome c reductase (No1) | 2 ferricytochrome c [mitochondrion] + 1.266 H+ [mitochondrion] + ubiquinol-6 [mitochondrion] + 2.5253e-06 prot_P00127 [cytoplasm] + 2.5253e-06 prot_P00128 [cytoplasm] + 2.5253e-06 prot_P00163 [cytoplasm] + 2.5253e-06 prot_P07143 [cytoplasm] + 2.5253e-06 prot_P07256 [cytoplasm] + 2.5253e-06 prot_P07257 [cytoplasm] + 2.5253e-06 prot_P08067 [cytoplasm] + 2.5253e-06 prot_P08525 [cytoplasm] + 2.5253e-06 prot_P22289 [cytoplasm] + 2.5253e-06 prot_P37299 [cytoplasm] -> 2 ferrocytochrome c [mitochondrion] + 2.532 H+ [cytoplasm] + ubiquinone-6 [mitochondrion] | several | - | COB [Q0105] and COR1 [YBL045C] and QCR7 [YDR529C] and RIP1 [YEL024W] and CYC7 [YEL039C] and QCR6 [YFR033C] and QCR9 [YGR183C] and QCR10 [YHR001W-A] and QCR8 [YJL166W] and CYT1 [YOR065W] and QCR2 [YPR191W] | -
r_0438No5: ferrocytochrome-c:oxygen oxidoreductase (No5) | pmet_r_0438 [mitochondrion] + 2.3148e-05 prot_P00401 [cytoplasm] + 2.3148e-05 prot_P00410 [cytoplasm] + 2.3148e-05 prot_P00420 [cytoplasm] + 2.3148e-05 prot_P07255 [cytoplasm] + 2.3148e-05 prot_P19516 [cytoplasm] + 2.3148e-05 prot_P38824 [cytoplasm] + 2.3148e-05 prot_P47081 [cytoplasm] + 2.3148e-05 prot_P53239 [cytoplasm] + 2.3148e-05 prot_Q04935 [cytoplasm] + 2.3148e-05 prot_Q3E731 [cytoplasm] -> ferricytochrome c [mitochondrion] + 0.633 H+ [cytoplasm] + 0.5 H2O [mitochondrion] | several | - | COX1 [Q0045] and COX2 [Q0250] and COX3 [Q0275] and COX9 [YDL067C] and COX23 [YHR116W] and COX20 [YDR231C] and COX18 [YGR062C] and COX16 [YJL003W] and COX11 [YPL132W] and COX19 [YLL018C-A] | -
r_0002No2: (R)-lactate:ferricytochrome-c 2-oxidoreductase (No2) | 1.8519e-07 prot_P00044 [cytoplasm] + pmet_r_0002 [mitochondrion] + 1.8519e-07 prot_P46681 [cytoplasm] -> 2 ferrocytochrome c [mitochondrion] + pyruvate [mitochondrion] | several | - | DLD2 [YDL178W] and CYC1 [YJR048W] | -
r_0437No2: ferrocytochrome-c:hydrogen-peroxide oxidoreductase (No2) | 2.7778e-07 prot_P00044 [cytoplasm] + pmet_r_0437 [mitochondrion] + 2.7778e-07 prot_P00431 [cytoplasm] -> 2 ferricytochrome c [mitochondrion] + 2 H2O [mitochondrion] | several | - | CYC1 [YJR048W] and CCP1 [YKR066C] | -
r_0001No2: (R)-lactate:ferricytochrome-c 2-oxidoreductase (No2) | pmet_r_0001 [cytoplasm] + 1.8519e-07 prot_P32891 [cytoplasm] + 1.8519e-07 prot_P00044 [cytoplasm] -> 2 ferrocytochrome c [mitochondrion] + pyruvate [cytoplasm] | several | - | DLD1 [YDL174C] and CYC1 [YJR048W] | -
r_0001No3: (R)-lactate:ferricytochrome-c 2-oxidoreductase (No3) | pmet_r_0001 [cytoplasm] + 1.8519e-07 prot_P00045 [cytoplasm] + 1.8519e-07 prot_P39976 [cytoplasm] -> 2 ferrocytochrome c [mitochondrion] + pyruvate [cytoplasm] | several | - | CYC7 [YEL039C] and DLD3 [YEL071W] | -
r_0001No4: (R)-lactate:ferricytochrome-c 2-oxidoreductase (No4) | pmet_r_0001 [cytoplasm] + 1.8519e-07 prot_P00044 [cytoplasm] + 1.8519e-07 prot_P39976 [cytoplasm] -> 2 ferrocytochrome c [mitochondrion] + pyruvate [cytoplasm] | several | - | DLD3 [YEL071W] and CYC1 [YJR048W] | -

Genes: DLD1, CYC7, CYC1, DLD3, DLD2, CYB2, MET22, MET14, APA1, STR2, MET17, CCP1, COX1, COX2, COX3, COX9, COX4, COX13, COX6, COX5B, COX12, COX8, COX7, COX5A, COX23, COX20, COX18, COX16, COX11, COX19, COB, COR1, QCR7, RIP1, QCR6, QCR9, QCR10, QCR8, CYT1, QCR2, TRX2, MET16, TRX1, MET3, MET10, MET5